One subsystem of AGORA2 Adlercreutzia equolifaciens DSM 19450, a genome-scale metabolic model of Adlercreutzia equolifaciens DSM 19450, version 2.01: 5 reactions.

1. Cobinamide adenyltransferase, EC 2.5.1.17
   ATP + Cobinamide + proton <-> Adenosyl cobinamide + triphosphate(5-)  (cytosol)

2. Adenosyl cobinamide kinase, EC 2.7.1.156
   Adenosyl cobinamide + ATP -> Adenosyl cobinamide phosphate + ADP + proton  (cytosol)

3. Adenosyl cobinamide phosphate guanyltransferase, EC 2.7.1.156
   Adenosyl cobinamide phosphate + GTP + proton -> Adenosine-GDP-cobinamide + Diphosphate  (cytosol)

4. Adenosylcobalamin 5-phosphate synthase, EC 3.1.3.73
   Adenosine-GDP-cobinamide + N1-(alpha-D-ribosyl)-5,6-dimethylbenzimidazole -> Adenosylcobalamin + GMP + proton  (cytosol)

5. alpha-ribazole 5-phosphate phosphatase, EC 3.1.3.-
   N1-(5-Phospho-alpha-D-ribosyl)-5,6-dimethylbenzimidazole + Water -> hydrogenphosphate + N1-(alpha-D-ribosyl)-5,6-dimethylbenzimidazole  (cytosol)

Subsystem: Vitamin B12 metabolism